Pathway: Aminobenzoate degradation - Brucella canis RM6/66
KEGG pathway bcar00627
Organism: Brucella canis RM6/66 (Prokaryotes > Bacteria > Alphaproteobacteria > Brucella)
Projected from a reference pathway through KEGG orthologs, so not all of it need apply to this organism.
Class: Metabolism > Xenobiotics biodegradation and metabolism

[Reactions]
4-Hydroxy-3-methoxy-benzaldehyde => Vanillate. 4-Hydroxy-3-methoxy-benzaldehyde + NAD+ + H2O <=> Vanillate + NADH + H+ (R05699, EC 1.2.1.67). Catalysed by vanillin dehydrogenase: DK60_458.
Phenol => 4-Hydroxybenzoate. 4-Hydroxybenzoate <=> Phenol + CO2 (R01238, EC 4.1.1.61). Catalysed by flavin prenyltransferase: DK60_3161.
Crotonoyl-CoA => (S)-3-Hydroxybutanoyl-CoA. (S)-3-Hydroxybutanoyl-CoA <=> Crotonoyl-CoA + H2O (R03026, EC 4.2.1.17). Catalysed by enoyl-CoA hydratase: DK60_112, DK60_3097, DK60_2768.
Benzamide => Benzoate. Benzamide + H2O <=> Benzoate + Ammonia (R05590, EC 3.5.1.4). Catalysed by amidase: DK60_2783, DK60_2984.
